Tryptophan metabolism in Gardnerella vaginalis ATCC 14019
Subsystem of 525284.18 (emmamglass/Gardnerella_Pangenome), a genome-scale metabolic model of Gardnerella vaginalis ATCC 14019. It holds 3 reactions and 3 genes.
The model file names no subsystems; reactions are grouped by the subsystem or pathway that their identifiers have in BiGG, VMH, KEGG or MetaCyc, so a group may be only a fragment of its pathway.
The model names genes by KEGG entries, such as sff:FOB90_08355. These are probably homologs, not this organism's own genes.

- Serotonin + Acetyl-CoA → N-Acetylserotonin + CoA + H+ in the cytosol. Acetyl-CoA:aralkylamine N-acetyltransferase (EC 2.3.1.87), encoded by sff:FOB90_08355.
- O2 + L-Tryptophan → Indole-3-acetamide + H2O + CO2 in the cytosol. L-Tryptophan:oxygen 2-oxidoreductase(decarboxylating) (EC 1.13.12.3), no gene assigned.
- Indole-3-acetamide + H2O → Indoleacetate + NH3 in the cytosol. Indole Acetamide Hydrolase (EC 3.5.1.4), encoded by lagg:B0E33_10030 or vei:Veis_0353.